Cardiolipin Biosynthesis CL(a-13:0/i-13:0/18:0/23:0) (SMP0433438)

Organism: Mus musculus
Category: Metabolite Pathway / Metabolic

Description:
Cardiolipin (CL) is an important component of the inner mitochondrial membrane where it constitutes about 20% of the total lipid composition. It is essential for the optimal function of numerous enzymes that are involved in mitochondrial energy metabolism (Wikipedia). Cardiolipin biosynthesis occurs mainly in the mitochondria, but there also exists an alternative synthesis route for CDP-diacylglycerol that takes place in the endoplasmic reticulum. This second route may supplement this pathway. All membrane-localized enzymes are coloured dark green in the image. First, dihydroxyacetone phosphate (or glycerone phosphate) from glycolysis is used by the cytosolic enzyme glycerol-3-phosphate dehydrogenase [NAD(+)] to synthesize sn-glycerol 3-phosphate. Second, the mitochondrial outer membrane enzyme glycerol-3-phosphate acyltransferase esterifies an acyl-group to the sn-1 position of sn-glycerol 3-phosphate to form 1-acyl-sn-glycerol 3-phosphate (lysophosphatidic acid or LPA). Third, the enzyme 1-acyl-sn-glycerol-3-phosphate acyltransferase converts LPA into phosphatidic acid (PA or 1,2-diacyl-sn-glycerol 3-phosphate) by esterifying an acyl-group to the sn-2 position of the glycerol backbone. PA is then transferred to the inner mitochondrial membrane to continue cardiolipin synthesis. Fourth, magnesium-dependent phosphatidate cytidylyltransferase catalyzes the conversion of PA into CDP-diacylglycerol. Fifth, CDP-diacylglycerol--glycerol-3-phosphate 3-phosphatidyltransferase synthesizes phosphatidylglycerophosphate (PGP). Sixth, phosphatidylglycerophosphatase and protein-tyrosine phosphatase dephosphorylates PGP to form phosphatidylglycerol (PG). Last, cardiolipin synthase catalyzes the synthesis of cardiolipin by transferring a phosphatidyl group from a second CDP-diacylglycerol to PG. It requires a divalent metal cation cofactor.

References:
PMID 3027100, PMID 3755721, PMID 3015943, PMID 1721057, PMID 16682971, PMID 16141072